One carbon pool by folate in an organism or community that the file does not name
Subsystem of SRR9220403.asm1 (Gibbons-Lab/2021_microbiome_course_data), a genome-scale metabolic model of an organism or community that the file does not name. It holds 3 reactions and 5 genes.
The model file names no subsystems; reactions are grouped by the subsystem or pathway that their identifiers have in BiGG, VMH, KEGG or MetaCyc, so a group may be only a fragment of its pathway.

- 7,8-Dihydrofolate + H+ + Nicotinamide adenine dinucleotide - reduced → Nicotinamide adenine dinucleotide + 5,6,7,8-Tetrahydrofolate in the cytosol. Dihydrofolate reductase (NAD+) (EC 1.5.1.3), encoded by k141_822_47 or k141_878_63. KEGG R00936; MetaNetX MNXR97402.
- S Aminomethyldihydrolipoylprotein CH6NS2X + 5,6,7,8-Tetrahydrofolate → Dihydrolipolprotein H2S2X + 5,10-Methylenetetrahydrofolate + Ammonium in the cytosol. Glycine cleavage complex (EC 2.1.2.10), encoded by k141_362_21 or (k141_362_21 and k141_362_22). KEGG R04125; MetaNetX MNXR100068.
- N1-(5-Phospho-D-ribosyl)glycinamide + H2O + 5,10-Methenyltetrahydrofolate → N2-Formyl-N1-(5-phospho-D-ribosyl)glycinamide + 2 H+ + 5,6,7,8-Tetrahydrofolate in the cytosol. FGFT_1, encoded by k141_200_26.

Genes: k141_822_47, k141_878_63, k141_200_26, k141_362_21, k141_362_22